Lactobacillus sakei subsp. sakei LS25 (Tjmoutinho/Lactobacillus): Histidine metabolism
Organism: Latilactobacillus sakei subsp. sakei LS25
3 reactions and 3 genes.
The model file names no subsystems; reactions are grouped by the subsystem or pathway that their identifiers have in BiGG, VMH, KEGG or MetaCyc, so a group may be only a fragment of its pathway.

1. N-Formyl-L-aspartate amidohydrolase, EC 3.5.1.15, 3.5.1.8
   H2O + N-Formyl-L-aspartate <=> L-Aspartate + Formate  (cytosol)
   Genes: 1285582_._4_._peg_._1817

2. N-Formimino-L-glutamate formiminohydrolase, EC 3.5.3.8
   L-Glutamate + Formamide => H2O + N-Formimino-L-glutamate  (cytosol)
   Genes: 1285582_._4_._peg_._683

3. 5-Formiminotetrahydrofolate:L-glutamate N-formiminotransferase, EC 2.1.2.5
   L-Glutamate + 5-Formiminotetrahydrofolate <=> Tetrahydrofolate + N-Formimino-L-glutamate  (cytosol)
   Genes: 1285582_._4_._peg_._708

Genes: 1285582_._4_._peg_._1817, 1285582_._4_._peg_._683, 1285582_._4_._peg_._708